SRR22360818_bin.14 (ParkinsonLab/Chicken_microbiome): UMP biosynthesis I
Organism: an organism or community that the file does not name
3 reactions and 2 genes.
The model file names no subsystems; reactions are grouped by the subsystem or pathway that their identifiers have in BiGG, VMH, KEGG or MetaCyc, so a group may be only a fragment of its pathway.

1. Orotidine-5'-phosphate:diphosphate phospho-alpha-D-ribosyl-transferase, EC 2.4.2.10
   PRPP + Orotate -> H+ + PPi + Orotidylic acid  (cytosol)
   Genes: k141_46345_134_787
   KEGG R01870; MetaNetX MNXR102231

2. (S)-Dihydroorotate amidohydrolase, EC 3.5.2.3
   H2O + S-Dihydroorotate <-> H+ + N-Carbamoyl-L-aspartate  (cytosol)
   Genes: k141_25924_1301_48
   KEGG R01993; MetaNetX MNXR97428

3. 5-fluorouridine monophosphate:diphosphate phospho-alpha-D-ribosyl-transferase, EC 2.4.2.10
   PRPP + 5-FU -> PPi + 5-Fluorouridine monophosphate  (cytosol)
   Genes: k141_46345_134_787
   KEGG R08231; MetaNetX MNXR95071